One subsystem of E. coli iJR904 (bioasp/meneco-pp), a genome-scale metabolic model of an organism or community that the file does not name: 3 reactions.
The model file names no subsystems; reactions are grouped by the subsystem or pathway that their identifiers have in BiGG, VMH, KEGG or MetaCyc, so a group may be only a fragment of its pathway.

1. Methylglyoxal synthase, EC 4.2.3.3
   Dihydroxyacetone phosphate => Methylglyoxal + Phosphate  (cytosol)

2. Lactoylglutathione lyase, EC 4.4.1.5
   Reduced glutathione + Methylglyoxal => (R)-S-Lactoylglutathione  (cytosol)

3. Hydroxyacylglutathione hydrolase, EC 3.1.2.6
   H2O + (R)-S-Lactoylglutathione => Reduced glutathione + H+ + lac-D  (cytosol)

Subsystem: Methylglyoxal Metabolism